One subsystem of AGORA2 Enterococcus faecalis Fly1, a genome-scale metabolic model of Enterococcus faecalis Fly1, version 2.01: 18 reactions and 2 genes.

1. Hydrolysis of L-alanyl-L-aspartate, EC 3.4.11.23
   L-alanyl-L-aspartate + H2O ⇌ L-alanine + L-aspartate  (cytosol)
   Genes: EFKG_RS12555 or EFKG_RS08355

2. Hydrolysis of L-alanyl-L-glutamine, EC 3.4.11.23
   L-alanyl-L-glutamine + H2O ⇌ L-alanine + L-glutamine  (cytosol)
   Genes: EFKG_RS12555 or EFKG_RS08355

3. Hydrolysis of L-alanyl-L-glutamate, EC 3.4.11.23
   L-alanyl-L-glutamate + H2O ⇌ L-alanine + L-glutamate  (cytosol)
   Genes: EFKG_RS12555 or EFKG_RS08355

4. Hydrolysis of L-alanylglycine, EC 3.4.11.23
   L-alanylglycine + H2O ⇌ L-alanine + Glycine  (cytosol)
   Genes: EFKG_RS12555 or EFKG_RS08355

5. Hydrolysis of L-alanyl-L-histidine, EC 3.4.11.23
   L-alanyl-L-histidine + H2O ⇌ L-alanine + L-histidine  (cytosol)
   Genes: EFKG_RS12555 or EFKG_RS08355

6. Hydrolysis of L-alanyl-L-leucine, EC 3.4.11.23
   L-alanyl-L-leucine + H2O ⇌ L-alanine + L-leucine  (cytosol)
   Genes: EFKG_RS12555 or EFKG_RS08355

7. Hydrolysis of L-alanyl-L-threonine, EC 3.4.11.23
   L-alanyl-L-threonine + H2O ⇌ L-alanine + L-threonine  (cytosol)
   Genes: EFKG_RS12555 or EFKG_RS08355

8. Hydrolysis of L-methionyl-L-alanine, EC 3.4.11.23
   H2O + L-methionyl-L-alanine ⇌ L-alanine + L-methionine  (cytosol)
   Genes: EFKG_RS12555 or EFKG_RS08355

9. Hydrolysis of Glycyl-L-methionine, EC 3.4.11.23
   Glycyl-L-methionine + H2O ⇌ Glycine + L-methionine  (cytosol)
   Genes: EFKG_RS12555 or EFKG_RS08355

10. Hydrolysis of Glycyl-L-asparagine, EC 3.4.11.23
   Glycyl-L-asparagine + H2O ⇌ L-asparagine + Glycine  (cytosol)
   Genes: EFKG_RS12555 or EFKG_RS08355

11. Hydrolysis of Glycyl-L-aspartate, EC 3.4.11.23
   Glycyl-L-aspartate + H2O ⇌ L-aspartate + Glycine  (cytosol)
   Genes: EFKG_RS12555 or EFKG_RS08355

12. Hydrolysis of Glycyl-L-glutamine, EC 3.4.11.23
   Glycyl-L-glutamine + H2O ⇌ L-glutamine + Glycine  (cytosol)
   Genes: EFKG_RS12555 or EFKG_RS08355

13. Hydrolysis of Glycyl-L-glutamate, EC 3.4.11.23
   Glycyl-L-glutamate + H2O ⇌ L-glutamate + Glycine  (cytosol)
   Genes: EFKG_RS12555 or EFKG_RS08355

14. Hydrolysis of Glycylleucine, EC 3.4.11.2
   Glycylleucine + H2O ⇌ Glycine + L-leucine  (cytosol)
   Genes: EFKG_RS12555 or EFKG_RS08355

15. Hydrolysis of Glycylphenylalanine, EC 3.4.11.2
   Glycylphenylalanine + H2O ⇌ Glycine + L-phenylalanine  (cytosol)
   Genes: EFKG_RS12555 or EFKG_RS08355

16. Hydrolysis of Prolylglycine, EC 3.4.13.18
   Glycylproline + H2O ⇌ Glycine + L-proline  (cytosol)
   Genes: EFKG_RS12555 or EFKG_RS08355

17. Hydrolysis of Glycyl-L-tyrosine, EC 3.4.11.23
   Glycyl-L-tyrosine + H2O ⇌ Glycine + L-tyrosine  (cytosol)
   Genes: EFKG_RS12555 or EFKG_RS08355

18. Gly-Cys aminopeptidase
   Gly-Cys + H2O → L-cysteine + Glycine  (cytosol)
   Genes: EFKG_RS12555 or EFKG_RS08355

Subsystem: Peptide metabolism